Cardiolipin Biosynthesis CL(i-13:0/a-25:0/a-21:0/a-25:0) (SMP0056636, PW057554)

Organism: Homo sapiens
Category: Metabolite Pathway / Disease

Steps:
1. NADH + Dihydroxyacetone phosphate + Hydrogen Ion => NAD + Glycerol 3-phosphate; catalysed by Glycerol-3-phosphate dehydrogenase [NAD(+)], cytoplasmic (GPD1)
2. Isotridecanoyl-CoA + Glycerol 3-phosphate => Coenzyme A + LPA(i-13:0/0:0); catalysed by Glycerol-3-phosphate acyltransferase 1, mitochondrial (GPAM)
3. LPA(i-13:0/0:0) + Anteisopentacosanoyl-CoA => Coenzyme A + PA(i-13:0/a-25:0); catalysed by 1-acyl-sn-glycerol-3-phosphate acyltransferase epsilon (AGPAT5)
4. Cytidine triphosphate + PA(i-13:0/a-25:0) => CDP-DG(i-13:0/a-25:0) + Pyrophosphate; catalysed by Phosphatidate cytidylyltransferase 2 (CDS2); EC 2.7.7.41
5. CDP-DG(i-13:0/a-25:0) + Glycerol 3-phosphate => Cytidine monophosphate + PGP(i-13:0/a-25:0); catalysed by CDP-diacylglycerol--glycerol-3-phosphate 3-phosphatidyltransferase, mitochondrial (PGS1); EC 2.7.8.5
6. Water + PGP(i-13:0/a-25:0) => PG(i-13:0/a-25:0) + Phosphate; catalysed by Phosphatidylglycerophosphatase and protein-tyrosine phosphatase 1 (PTPMT1)
7. CDP-DG(a-21:0/a-25:0) + PG(i-13:0/a-25:0) => Cytidine monophosphate + CL(i-13:0/a-25:0/a-21:0/a-25:0); catalysed by Cardiolipin synthase (CRLS1)

Linked pathways:
Glycolysis via Dihydroxyacetone phosphate

Proteins:
Phosphatidate cytidylyltransferase 2 (CDS2, O95674); Cardiolipin synthase (CRLS1, Q9UJA2); CDP-diacylglycerol--glycerol-3-phosphate 3-phosphatidyltransferase, mitochondrial (PGS1, Q32NB8); Glycerol-3-phosphate acyltransferase 1, mitochondrial (GPAM, Q9HCL2); Glycerol-3-phosphate dehydrogenase [NAD(+)], cytoplasmic (GPD1, P21695); Phosphatidylglycerophosphatase and protein-tyrosine phosphatase 1 (PTPMT1, Q8WUK0); 1-acyl-sn-glycerol-3-phosphate acyltransferase epsilon (AGPAT5, Q9NUQ2)

Metabolites:
Anteisopentacosanoyl-CoA; CDP-DG(a-21:0/a-25:0); CDP-DG(i-13:0/a-25:0); CL(i-13:0/a-25:0/a-21:0/a-25:0); Coenzyme A; Cytidine monophosphate; Cytidine triphosphate; Dihydroxyacetone phosphate; Glycerol 3-phosphate; Hydrogen Ion; Isotridecanoyl-CoA; LPA(i-13:0/0:0); NAD; NADH; PA(i-13:0/a-25:0); PG(i-13:0/a-25:0); PGP(i-13:0/a-25:0); Phosphate; Pyrophosphate; Water

Summary:
Cardiolipin (CL) is an important component of the inner mitochondrial membrane where it constitutes about 20% of the total lipid composition. It is essential for the optimal function of numerous enzymes that are involved in mitochondrial energy metabolism. (Wikipedia) Cardiolipin biosynthesis occurs mainly in the mitochondria, but there also exists an alternative synthesis route for CDP-diacylglycerol that takes place in the endoplasmic reticulum. This second route may supplement this pathway. All membrane-localized enzymes are coloured dark green in the image. First, dihydroxyacetone phosphate (or glycerone phosphate) from glycolysis is used by the cytosolic enzyme glycerol-3-phosphate dehydrogenase [NAD(+)] to synthesize sn-glycerol 3-phosphate. Second, the mitochondrial outer membrane enzyme glycerol-3-phosphate acyltransferase esterifies an acyl-group to the sn-1 position of sn-glycerol 3-phosphate to form 1-acyl-sn-glycerol 3-phosphate (lysophosphatidic acid or LPA). Third, the enzyme 1-acyl-sn-glycerol-3-phosphate acyltransferase converts LPA into phosphatidic acid (PA or 1,2-diacyl-sn-glycerol 3-phosphate) by esterifying an acyl-group to the sn-2 position of the glycerol backbone. PA is then transferred to the inner mitochondrial membrane to continue cardiolipin synthesis. Fourth, magnesium-dependent phosphatidate cytidylyltransferase catalyzes the conversion of PA into CDP-diacylglycerol. Fifth, CDP-diacylglycerol--glycerol-3-phosphate 3-phosphatidyltransferase synthesizes phosphatidylglycerophosphate (PGP). Sixth, phosphatidylglycerophosphatase and protein-tyrosine phosphatase dephosphorylates PGP to form phosphatidylglycerol (PG). Last, cardiolipin synthase catalyzes the synthesis of cardiolipin by transferring a phosphatidyl group from a second CDP-diacylglycerol to PG. It requires a divalent metal cation cofactor. Newly synthesized cardiolipins undergo remodeling, a process carried out by the enzyme tafazzin. A mutated tafazzin gene disrupts this post-synthetic remodeling and causes Barth syndrome (BTHS), an X-linked human disease (PMID: 16973164). BTHS patients seem to lack acyl specificity and consequently, many potential cardiolipin species can exist (PMID: 16226238).

References:
PMID 16678169, PMID 21173190, PMID 22409430, PMID 18238778, PMID 16460752, PMID 24549054, PMID 7772607, PMID 14702039, PMID 17974005